One subsystem of 93061.132 (emmamglass/PATHGENN), a genome-scale metabolic model of Staphylococcus aureus subsp. aureus NCTC 8325: 15 reactions and 18 genes.
The model file names no subsystems; reactions are grouped by the subsystem or pathway that their identifiers have in BiGG, VMH, KEGG or MetaCyc, so a group may be only a fragment of its pathway.
The model names genes by KEGG entries, such as sau:SA2122. These are probably homologs, not this organism's own genes.

1. 4,5-Dihydro-4-oxo-5-imidazolepropanoate hydro-lyase, EC 4.2.1.49
   4-Imidazolone-5-propanoate ⇌ Urocanate + H2O  (cytosol)
   Genes: sau:SA2122

2. Phosphoribosyladenosine Triphosphate:Pyrophosphate Phosphoribosyltransferase, EC 2.4.2.17
   ATP + PRPP → Phosphoribosyl-ATP + PPi + H+  (cytosol)
   Genes: sau:SA2471 or lhw:BSQ49_08450

3. Phosphoribosyl-Atp Pyrophosphatase, EC 3.6.1.31
   H2O + Phosphoribosyl-ATP → Phosphoribosyl-AMP + PPi + 2 H+  (cytosol)
   Genes: sax:USA300HOU_2673

4. 1-(5-phospho-D-ribosyl)-AMP 1,6-hydrolase, EC 3.5.4.19
   H2O + Phosphoribosyl-AMP ⇌ phosphoribosylformiminoaicar-phosphate  (cytosol)
   Genes: sax:USA300HOU_2673

5. 1-(5-Phosphoribosyl)-5-[(5-Phosphoribosylamino)Methylideneamino]Imidazole-4-Carboxamide Ketol-Isomerase, EC 5.3.1.16
   phosphoribosylformiminoaicar-phosphate ⇌ phosphoribulosylformimino-AICAR-phosphate  (cytosol)
   Genes: sam:MW2593

6. GLUTAMIDOTRANS-RXN, EC 2.4.2.-, 4.1.3.-, 4.3.2.10
   L-Glutamine + phosphoribulosylformimino-AICAR-phosphate → D-erythro-imidazol-glycerol-phosphate + AICAR + L-Glutamate + H+  (cytosol)
   Genes: sam:MW2592 or sau:SA2467

7. N-Formimino-L-glutamate formiminohydrolase, EC 3.5.3.8
   Formamide + L-Glutamate → N-Formimino-L-glutamate + H2O  (cytosol)
   Genes: sau:SA2125

8. 5-Amino-2-oxopentanoate:2-oxoglutarate aminotransferase, EC 2.6.1.9
   imidazole acetol-phosphate + L-Glutamate ⇌ 2-Oxoglutarate + L-histidinol-phosphate  (cytosol)
   Genes: sac:SACOL2701 or sau:SA0679

9. HISTIDPHOS-RXN, EC 3.1.3.15
   L-histidinol-phosphate + H2O → L-Histidinol + Phosphate  (cytosol)
   Genes: dms:E8L03_09040

10. Histidinol dehydrogenase, EC 1.1.1.23
   NAD + L-Histidinol ⇌ NADH + H+ + L-Histidinal  (cytosol)
   Genes: saa:SAUSA300_2611

11. Histidinal dehydrogenase, EC 1.1.1.23
   L-Histidinal + H2O + NAD ⇌ L-Histidine + NADH + 2 H+  (cytosol)
   Genes: saa:SAUSA300_2611

12. L-Histidine Ammonia-Lyase (Urocanate-Forming), EC 4.3.1.3
   L-Histidine → Urocanate + NH3  (cytosol)
   Genes: sac:SACOL0008

13. D-erythro-1-(Imidazol-4-yl)glycerol 3-phosphate hydro-lyase, EC 4.2.1.19
   D-erythro-imidazol-glycerol-phosphate → H2O + imidazole acetol-phosphate  (cytosol)
   Genes: sau:SA2468

14. Imidazole acetaldehyde:NAD+ oxidoreductase, EC 1.2.1.3
   Imidazole acetaldehyde + H2O + NAD ⇌ 4-Imidazoleacetate + NADH + 2 H+  (cytosol)
   Genes: sau:SA1924 or sam:MW1861 or sac:SACOL0154

15. 4-imidazolone-5-propanoate amidohydrolase, EC 3.5.2.7
   H2O + 4-Imidazolone-5-propanoate → N-Formimino-L-glutamate  (cytosol)
   Genes: sac:SACOL2323

Subsystem: Histidine metabolism